halo_metacycmodel_100 (Halo-GEM): gluconeogenesis III
Organism: an organism that the file does not name
7 reactions and 9 genes.

1. glyceraldehyde-3-phosphate dehydrogenase;NAD-dependent glyceraldehyde-3-phosphate dehydrogenase;NAD+-dependent glyceraldehyde-3-phosphate dehydrogenase;glyceraldehyde 3-phosphate dehydrogenase (GAPOXNPHOSPHN-RXN), EC 1.2.1.12
   D-glyceraldehyde 3-phosphate + NAD+ + phosphate <=> 3-phospho-D-glyceroyl-phosphate + NADH + H+  (system)
   Genes: TD01GL001290 or TD01GL001582

2. phosphoglycerate kinase;3-phosphoglycerate kinase (PHOSGLYPHOS-RXN), EC 2.7.2.3
   ATP + 3-phospho-D-glycerate <=> ADP + 3-phospho-D-glyceroyl-phosphate  (system)
   Genes: TD01GL000049

3. enolase;phosphoglycerate enolase;phosphopyruvate hydratase (2PGADEHYDRAT-RXN), EC 4.2.1.11
   2-phospho-D-glycerate <=> phosphoenolpyruvate + H2O  (system)
   Genes: TD01GL000733

4. triose phosphate isomerase;D-glyceraldehyde-3-phosphate aldose-ketose-isomerase;triosephosphate isomerase;triose-phosphate isomerase (TRIOSEPISOMERIZATION-RXN), EC 5.3.1.1
   D-glyceraldehyde 3-phosphate <=> glycerone phosphate  (system)
   Genes: TD01GL000357

5. pyruvate carboxylase (PYRUVATE-CARBOXYLASE-RXN), EC 6.4.1.1
   ATP + hydrogencarbonate + pyruvate => ADP + oxaloacetate + H+ + phosphate  (system)
   Genes: TD01GL000745

6. malate dehydrogenase;malate dehydrogenase (NAD-linked);malate dehydrogenase (NAD) (MALATE-DEH-RXN), EC 1.1.1.37
   (S)-malate + NAD+ <=> NADH + oxaloacetate + H+  (system)
   Genes: TD01GL002551

7. phosphohexose isomerase;phosphoglucose isomerase;glucose-6-phosphate isomerase;Glucose-6-phosphate isomerase;glucose 6-phosphate isomerase (PGLUCISOM-RXN), EC 5.3.1.9
   D-glucose-6-phosphate <=> beta-D-fructofuranose 6-phosphate  (system)
   Genes: TD01GL001404 or TD01GL002404

Genes: TD01GL001290, TD01GL001582, TD01GL000733, TD01GL000357, TD01GL000745, TD01GL000049, TD01GL001404, TD01GL002404, TD01GL002551